Biotin metabolism in Homo sapiens
Subsystem of blankName (saracardoso/Metabolic_Models), a genome-scale metabolic model of Homo sapiens. It holds 14 reactions and 4 genes.

- biocytin + H2O => biotin + lysine in the nucleus. MAR07662 (EC 3.5.1.12), encoded by BTD. Closed in the default model.
- biocytin + H2O => biotin + lysine in the extracellular. MAR07663 (EC 3.5.1.12), encoded by BTD.
- biocytin + H2O => biotin + lysine in the cytosol. MAR07661 (EC 3.5.1.12), encoded by BTD. Closed in the default model.
- ATP + biotin + H+ => biotinyl-5-AMP + PPi in the cytosol. MAR07668 (EC 6.3.4.9, 6.3.4.10, 6.3.4.11, 6.3.4.15), encoded by HLCS. Closed in the default model.
- apoC-lys + biotinyl-5-AMP => AMP + apoC-lys_btn + H+ in the cytosol. MAR07670 (EC 6.3.4.9, 6.3.4.10, 6.3.4.11, 6.3.4.15), encoded by HLCS. Closed in the default model.
- apoC-lys_btn + H2O => MAM00185c + biocytin in the cytosol. MAR07671 (EC 3.4.-.-), no gene assigned. Closed in the default model.
- MAM00185c + lysine => apoC-lys + H+ + H2O in the cytosol. MAR07669, no gene assigned. Closed in the default model.
- apoC-lys_btn + ATP + HCO3- => ADP + carboxybiotin-carboxyl-carrier + H+ + Pi in the cytosol. MAR07672 (EC 6.3.4.14), encoded by ACACB or ACACA. Closed in the default model.
- acetyl-CoA + carboxybiotin-carboxyl-carrier => apoC-lys_btn + malonyl-CoA in the cytosol. MAR07673 (EC 6.4.1.2), encoded by ACACB or ACACA. Closed in the default model.
- lysine + MAM00185m => H+ + H2O + apoC-lys in the mitochondria. Apocarboxylase Formation, Mitochondrial, no gene assigned. Closed in the default model.
- apoC-lys + biotinyl-5-AMP => AMP + H+ + apoC-lys_btn in the mitochondria. Holocarboxylase Synthestase (Biotin Protein Ligase), Mitochondrial (EC 3.5.1.12), encoded by HLCS. Closed in the default model.
- H2O + apoC-lys_btn => MAM00185m + biocytin in the mitochondria. Proteolysis of ApoC-Lys-Biotin, Mitochondrial, no gene assigned. Closed in the default model.
- H2O + biocytin => lysine + biotin in the mitochondria. Biotinidase (Biotin), Mitochondrial (EC 3.5.1.12), encoded by BTD. PMID 12459313, 15059618. Closed in the default model.
- ATP + H+ + biotin => PPi + biotinyl-5-AMP in the mitochondria. Biotin-[Acetyl Coenzyme A-Carboxylase] Ligase, Mitochondrial (EC 6.3.4.15), encoded by HLCS. PMID 12459313, 7842009. Closed in the default model.

Genes: BTD, HLCS, ACACB, ACACA